Pathway: beta-Lactam resistance - Selenomonas sp. oral taxon 478
KEGG pathway sele01501
Organism: Selenomonas sp. oral taxon 478 (Prokaryotes > Bacteria > other Bacillota > Selenomonas)
Genes are placed on KEGG's reference pathway by orthology. The organism may not use every step.
Class: Human Diseases > Drug resistance: antimicrobial

The beta-lactam antibiotics are the most widely used group of antibiotics, which exert their effect by interfering with the structural crosslinking of peptidoglycans in bacterial cell walls. Over the past decades, a rapid increase in the number of beta-lactam-resistant clinical isolates is observed. Bacterial resistance to beta-lactam antibiotics can be achieved by any of the following strategies: producing inactivating enzymes called beta-lactamases, altering the beta-lactam targets of penicillin-binding proteins (PBPs), reducing transport of beta-lactams into the periplasmic space via changes in porins, and using the mechanisms for exclusion of beta-lactams by way of efflux pumps. Resistance may result from intrinsic properties of organisms, through gene mutations, and through plasmid- and transposon-specified genes.

Interactions and regulation (reference wiring, genes placed by orthology):
beta-Lactam antibiotics inhibits ADJ74_10005 [mrcA], ADJ74_08800 [mrdA] and the complex of ADJ74_00465 [acrB] + ADJ74_00470 [acrA] + ADJ74_02240 [tolC]/ADJ74_08525 [tolC].

Genes:
ADJ74_00470: multidrug transporter [K03585]
ADJ74_00465: RND transporter [K18138]
ADJ74_02240: transporter [K12340]
ADJ74_08525: transporter [K12340]
ADJ74_10005: penicillin-binding protein [K05366; EC 2.4.99.28, 3.4.16.4]
ADJ74_08800: peptidoglycan glycosyltransferase [K05515; EC 3.4.16.4]
